One subsystem of AGORA2 Escherichia coli SEPT362, a genome-scale metabolic model of Escherichia coli SEPT362, version 2.01: 13 reactions and 13 genes.

reaction | equation | compartment | EC | gene rule | PMID
N-Acetylneuraminate lyase | N-acetylneuraminate → N-acetyl-D-mannosamine + Pyruvate | cytosol | 4.1.3.3 | A364_RS08545 | -
N-Acetyl-D-Mannosamine Kinase | N-acetyl-D-mannosamine + ATP → N-acetyl-D-mannosamine 6-phosphate(2-) + ADP + H+ | cytosol | 2.7.1.60 | A364_RS08560 | -
N-acetylmannosamine 6-phosphate epimerase | N-acetyl-D-mannosamine 6-phosphate(2-) ⇌ N-acetyl-D-glucosamine 6-phosphate(2-) | cytosol | 5.1.3.9 | A364_RS02105 or A364_RS08555 | -
N-Acetylglucosamine-6-Phosphate Deacetylase | N-acetyl-D-glucosamine 6-phosphate(2-) + H2O → Acetate + D-Glucosamine 6-phosphate | cytosol | 3.5.1.25 | A364_RS21165 | -
Glucosamine-6-Phosphate Deaminase | D-Glucosamine 6-phosphate + H2O → D-Fructose 6-phosphate + Ammonium | cytosol | 3.5.99.6 | A364_RS21160 | -
Glutamine-Fructose-6-Phosphate Transaminase | D-Fructose 6-phosphate + L-glutamine → D-Glucosamine 6-phosphate + L-glutamate | cytosol | 2.6.1.16 | 1196033.3.3985.peg | -
UDP-N-acetyl-D-glucosamine 2-epimerase (Hydrolysis) | H2O + UDP-N-acetyl-alpha-D-glucosamine(2-) ⇌ N-acetyl-D-mannosamine + H+ + UDP | cytosol | 3.2.1.183, 5.1.3.14, 5.1.3.7 | A364_RS05665 | -
UDP-N-Acetylglucosamine Diphosphorylase | N-Acetyl-D-glucosamine 1-phosphate + H+ + UTP → Diphosphate + UDP-N-acetyl-alpha-D-glucosamine(2-) | cytosol | 2.7.7.23 | 1196033.3.3986_5_4.peg | -
UDP-N-acetylglucosamine 2-epimerase | UDP-N-acetyl-alpha-D-glucosamine(2-) ⇌ UDP-N-acetyl-D-mannosamine | cytosol | 5.1.3.14 | A364_RS05665 | -
UDP-N-acetyl-D-mannosamine oxidoreductase | H2O + 2 NAD+ + UDP-N-acetyl-D-mannosamine → 3 H+ + 2 NADH + UDP-N-acetyl-D-mannosaminouronate | cytosol | 1.1.1.336 | A364_RS05660 | -
UDP-N-Acetylglucosamine 4-Epimerase | UDP-N-acetyl-alpha-D-glucosamine(2-) ⇌ UDP-N-acetyl-D-galactosamine(2-) | cytosol | 5.1.3.7 | A364_RS20820 or A364_RS20820 | -
UDP-N-acetylglucosamine acyltransferase | (R)-3-Hydroxytetradecanoyl-[acyl-carrier protein] + UDP-N-acetyl-alpha-D-glucosamine(2-) ⇌ acyl carrier protein + UDP-3-O-(3-hydroxytetradecanoyl)-N-acetylglucosamine | cytosol | 2.3.1.129 | A364_RS23315 | -
UDP-N-acetylglucosamine 1-carboxyvinyltransferase (EC 2.5.1.7) | Phosphoenolpyruvate + UDP-N-acetyl-alpha-D-glucosamine(2-) ⇌ phosphate + UDP-N-acetyl-3-O-(1-carboxyvinyl)-D-glucosamine | cytosol | 2.5.1.7 | A364_RS08695 | -

Subsystem: Aminosugar metabolism